Pyrimidine metabolism in Dialister invisus DSM 15470
Subsystem of 592028.3 (emmamglass/ProbioticsAndWomensHealth), a genome-scale metabolic model of Dialister invisus DSM 15470. It holds 65 reactions and 41 genes.
The model file names no subsystems; reactions are grouped by the subsystem or pathway that their identifiers have in BiGG, VMH, KEGG or MetaCyc, so a group may be only a fragment of its pathway.
Gene identifiers with a prefix, such as bana:BARAN1_0251, appear to be sequence matches in KEGG and can belong to other species.

- dCMP + H2O → Deoxycytidine + Phosphate in the cytosol. 5'-Nucleotidase (Dcmp) (EC 3.1.3.-, 3.1.3.5), encoded by bana:BARAN1_0251 or bpf:BpOF4_05935 or dho:Dia5BBH33_13750 or lsp:Bsph_1990 or mhw:ACT01_04560 or dho:Dia5BBH33_02050.
- H2O + H+ + Deoxycytidine ⇌ NH3 + Deoxyuridine in the cytosol. Deoxycytidine aminohydrolase (EC 3.5.4.14, 3.5.4.5), encoded by dho:Dia5BBH33_02480.
- Deoxyuridine + Phosphate ⇌ Uracil + deoxyribose-1-phosphate in the cytosol. deoxyuridine:orthophosphate 2-deoxy-D-ribosyltransferase (EC 2.4.2.1, 2.4.2.23, 2.4.2.3), encoded by rhb:NY08_2639 or dho:Dia5BBH33_21210 or apv:Apar_0977.
- Uridine + Phosphate ⇌ Uracil + Ribose 1-phosphate in the cytosol. Uridine:Phosphate Alpha-D-Ribosyltransferase (EC 2.4.2.2, 2.4.2.3), encoded by rhb:NY08_2639 or dho:Dia5BBH33_21210.
- Uracil + PRPP → PPi + H+ + UMP in the cytosol. UMP diphosphorylase (EC 2.4.2.9), encoded by dho:Dia5BBH33_14440.
- UMP + H2O → Phosphate + Uridine in the cytosol. Rxnqt-4150 (EC 3.1.3.5), encoded by bana:BARAN1_0251 or bpf:BpOF4_05935 or dho:Dia5BBH33_13750 or lsp:Bsph_1990 or mhw:ACT01_04560.
- H2O + H+ + Cytidine ⇌ NH3 + Uridine in the cytosol. Cytidine Deaminase (EC 3.5.4.5), encoded by dho:Dia5BBH33_02480.
- ITP + Uridine ⇌ IDP + H+ + UMP in the cytosol. ITP:uridine 5'-phosphotransferase (EC 2.7.1.48), encoded by dho:Dia5BBH33_11270.
- ITP + Cytidine ⇌ CMP + H+ + IDP in the cytosol. ITP:cytidine 5'-phosphotransferase (EC 2.7.1.48), encoded by dho:Dia5BBH33_11270.
- ATP + H+ + UMP ⇌ UDP + ADP in the cytosol. Ump Kinase (EC 2.7.4.14, 2.7.4.22, 2.7.4.4), encoded by dho:Dia5BBH33_10630 or dho:Dia5BBH33_05770.
- Uridine + dUTP ⇌ H+ + UMP + dUDP in the cytosol. dUTP:uridine 5'-phosphotransferase (EC 2.7.1.48), encoded by dho:Dia5BBH33_11270.
- dGTP + Uridine ⇌ dGDP + H+ + UMP in the cytosol. dGTP:uridine 5'-phosphotransferase (EC 2.7.1.48), encoded by dho:Dia5BBH33_11270.
- GTP + Uridine ⇌ GDP + H+ + UMP in the cytosol. GTP:uridine 5'-phosphotransferase (EC 2.7.1.48), encoded by dho:Dia5BBH33_11270.
- UTP + Uridine ⇌ UDP + H+ + UMP in the cytosol. UTP:uridine 5'-phosphotransferase (EC 2.7.1.48), encoded by dho:Dia5BBH33_11270.
- Uridine + dCTP ⇌ H+ + UMP + dCDP in the cytosol. dCTP:uridine 5'-phosphotransferase (EC 2.7.1.48), encoded by dho:Dia5BBH33_11270.
- Uridine + TTP ⇌ H+ + UMP + dTDP in the cytosol. dTTP:uridine 5'-phosphotransferase (EC 2.7.1.48), encoded by dho:Dia5BBH33_11270.
- ATP + Uridine ⇌ ADP + H+ + UMP in the cytosol. ATP:uridine 5'-phosphotransferase (EC 2.7.1.48), encoded by dho:Dia5BBH33_11270.
- dATP + Uridine ⇌ H+ + UMP + dADP in the cytosol. dATP:uridine 5'-phosphotransferase (EC 2.7.1.48), encoded by dho:Dia5BBH33_11270.
- dATP + Cytidine ⇌ CMP + H+ + dADP in the cytosol. dATP:cytidine 5'-phosphotransferase (EC 2.7.1.48), encoded by dho:Dia5BBH33_11270.
- dTMP + ATP + H+ ⇌ dTDP + ADP in the cytosol. Thymidylate Kinase (EC 2.7.4.12, 2.7.4.13, 2.7.4.9), encoded by dho:Dia5BBH33_11720.
- TTP + Cytidine ⇌ CMP + H+ + dTDP in the cytosol. dTTP:cytidine 5'-phosphotransferase (EC 2.7.1.48), encoded by dho:Dia5BBH33_11270.
- ATP + dTDP ⇌ ADP + TTP in the cytosol. Dtdp Phosphotransferase (EC 2.7.4.6), encoded by dho:Dia5BBH33_09630.
- dCTP + Cytidine ⇌ dCDP + CMP + H+ in the cytosol. dCTP:cytidine 5'-phosphotransferase (EC 2.7.1.48), encoded by dho:Dia5BBH33_11270.
- CDP + trdrd ⇌ H2O + dCDP + trdox in the cytosol. 2'-Deoxycytidine diphosphate:oxidized-thioredoxin 2'-oxidoreductase (EC 1.17.4.1), encoded by roc:HF520_04790 or dho:Dia5BBH33_04050.
- ATP + H+ + dCMP ⇌ ADP + dCDP in the cytosol. Cytidylate Kinase (EC 2.7.4.14, 2.7.4.25), encoded by dho:Dia5BBH33_05770.
- ATP + dCDP ⇌ ADP + dCTP in the cytosol. Dcdp Phosphotransferase (EC 2.7.4.6), encoded by dho:Dia5BBH33_09630.
- H2O + H+ + dCTP ⇌ NH3 + dUTP in the cytosol. Dctp Deaminase (EC 3.5.4.13), encoded by dho:Dia5BBH33_11980.
- H2O + dUTP → PPi + 2 H+ + dUMP in the cytosol. Dutp Pyrophosphatase (EC 3.6.1.19, 3.6.1.23), encoded by dpn:BCB69_03680 or dho:Dia5BBH33_12510.
- ATP + H+ + dUMP ⇌ dUDP + ADP in the cytosol. ATP:dUMP phosphotransferase (EC 2.7.4.4, 2.7.4.9), encoded by dho:Dia5BBH33_11720.
- dUTP + Cytidine ⇌ CMP + H+ + dUDP in the cytosol. dUTP:cytidine 5'-phosphotransferase (EC 2.7.1.48), encoded by dho:Dia5BBH33_11270.
- UDP + trdrd ⇌ H2O + dUDP + trdox in the cytosol. 2'-Deoxyuridine 5'-diphosphate:oxidized-thioredoxin (EC 1.17.4.1), encoded by roc:HF520_04790 or dho:Dia5BBH33_04050.
- ATP + dUDP ⇌ ADP + dUTP in the cytosol. Dudp Phosphotransferase (EC 2.7.4.6), encoded by dho:Dia5BBH33_09630.
- trdox + NADPH + H+ ⇌ trdrd + NADP in the cytosol. Thioredoxin Reductase (Nadph) (EC 1.6.4.5, 1.8.1.9), encoded by goq:ACH46_10195 or bprs:CK3_07190 or tam:Theam_1474 or dho:Dia5BBH33_10910.
- H2O + dUMP → Phosphate + Deoxyuridine in the cytosol. 5'-Nucleotidase (Dump) (EC 3.1.3.5), encoded by bana:BARAN1_0251 or bpf:BpOF4_05935 or dho:Dia5BBH33_13750 or lsp:Bsph_1990 or mhw:ACT01_04560 or dho:Dia5BBH33_02050.
- 5-10-Methylenetetrahydrofolate + dUMP → dTMP + Dihydrofolate in the cytosol. 5,10-Methylenetetrahydrofolate:dUMP C-methyltransferase (EC 2.1.1.45), encoded by dho:Dia5BBH33_00450.
- H2O + dTMP → Thymidine + Phosphate in the cytosol. 5'-nucleotidase (dTMP) (EC 3.1.3.35, 3.1.3.5), encoded by bana:BARAN1_0251 or bpf:BpOF4_05935 or dho:Dia5BBH33_13750 or lsp:Bsph_1990 or mhw:ACT01_04560 or dho:Dia5BBH33_02050.
- dGTP + Cytidine ⇌ CMP + H+ + dGDP in the cytosol. dGTP:cytidine 5'-phosphotransferase (EC 2.7.1.48), encoded by dho:Dia5BBH33_11270.
- CMP + H2O → Cytidine + Phosphate in the cytosol. Cytidine-5'-Monophosphate Phosphohydrolase (EC 3.1.3.5, 3.1.3.91), encoded by bana:BARAN1_0251 or bpf:BpOF4_05935 or dho:Dia5BBH33_13750 or lsp:Bsph_1990 or mhw:ACT01_04560.
- UTP + Cytidine ⇌ UDP + CMP + H+ in the cytosol. UTP:cytidine 5'-phosphotransferase (EC 2.7.1.48), encoded by dho:Dia5BBH33_11270.
- ATP + Cytidine ⇌ ADP + CMP + H+ in the cytosol. ATP:cytidine 5'-phosphotransferase (EC 2.7.1.-, 2.7.1.213, 2.7.1.48), encoded by dho:Dia5BBH33_11270.
- GTP + Cytidine ⇌ GDP + CMP + H+ in the cytosol. GTP:cytidine 5'-phosphotransferase (EC 2.7.1.-, 2.7.1.48), encoded by dho:Dia5BBH33_11270.
- H2O + UDP-glucose → Glucose-1-phosphate + 2 H+ + UMP in the cytosol. Udpglucose Pyrophosphohydrolase (EC 3.6.1.45, 3.6.1.8, 3.6.1.9), encoded by mros:EHO51_06880.
- 5-Methylcytosine + H2O + H+ ⇌ Thymine + NH3 in the cytosol. 5-Methylcytosine aminohydrolase (EC 3.5.4.1), encoded by loki:Lokiarch_40350.
- Orotidylic acid + PPi + H+ ⇌ PRPP + Orotate in the cytosol. OPRT (EC 2.4.2.10), encoded by dho:Dia5BBH33_06930.
- S-Dihydroorotate + NAD ⇌ Orotate + NADH + H+ in the cytosol. (S)-Dihydroorotate:Nad+ Oxidoreductase (EC 1.3.1.14, 1.3.3.2), encoded by abi:Aboo_0832 or dpn:BCB69_01890.
- H+ + Orotidylic acid → CO2 + UMP in the cytosol. ODCase (EC 4.1.1.23), encoded by dho:Dia5BBH33_06920.
- 2',3'-Cyclic UMP + H2O ⇌ 3'-UMP + H+ in the cytosol. 2',3'-Cyclic UMP 3'-nucleotidohydrolase (EC 3.1.4.16), encoded by hhd:HBHAL_2993.
- H2O + 3'-UMP → Phosphate + Uridine in the cytosol. 3'-nucleotidase (3'-UMP) (EC 3.1.3.6), encoded by hhd:HBHAL_2993.
- 2',3'-Cyclic CMP + H2O ⇌ 3'-CMP + H+ in the cytosol. 2',3'-Cyclic CMP 3'-nucleotidohydrolase (EC 3.1.4.16), encoded by hhd:HBHAL_2993.
- H2O + 3'-CMP → Phosphate + Cytidine in the cytosol. 3'-nucleotidase (3'-cMP) (EC 3.1.3.6), encoded by hhd:HBHAL_2993.
- H2O + CMP ⇌ Cytosine + alpha-D-Ribose 5-phosphate in the cytosol. Cytidine-5'-Monophosphate Phosphoribohydrolase (EC 3.2.2.10), encoded by pds:CAY62_11200.
- Cytosine + H2O + H+ → NH3 + Uracil in the cytosol. Cytosine aminohydrolase (EC 3.5.4.1), encoded by loki:Lokiarch_40350.
- H2O + 2 ATP + L-Glutamine + H2CO3 → 2 ADP + Phosphate + L-Glutamate + 2 H+ + Carbamoylphosphate in the cytosol. CARBPSYN-RXN (EC 6.3.5.5), encoded by haxi:HAALTHF_04080n or dho:Dia5BBH33_11810 or dho:Dia5BBH33_11800.
- L-Aspartate + Carbamoylphosphate → N-Carbamoyl-L-aspartate + Phosphate + H+ in the cytosol. ASPCARBTRANS-RXN (EC 2.1.3.2), encoded by dho:Dia5BBH33_11830.
- H+ + N-Carbamoyl-L-aspartate ⇌ H2O + S-Dihydroorotate in the cytosol. Dihydroorotase (EC 3.5.2.3), encoded by dho:Dia5BBH33_11820.
- ATP + CMP + H+ ⇌ ADP + CDP in the cytosol. Cytidylate Kinase (EC 2.7.4.14, 2.7.4.25), encoded by dho:Dia5BBH33_05770.
- ATP + CDP ⇌ ADP + CTP in the cytosol. ATP:CDP phosphotransferase (EC 2.7.4.6), encoded by dho:Dia5BBH33_09630.
- CTP + H2O → PPi + CMP + 2 H+ in the cytosol. Ctp Diphosphohydrolase (Diphosphate-Forming) (EC 3.6.1.-, 3.6.1.65, 3.6.1.8), encoded by mros:EHO51_06880.
- H2O + CTP + H+ ⇌ NH3 + UTP in the cytosol. CTP aminohydrolase (EC 3.5.4.13), encoded by dho:Dia5BBH33_11980.
- UTP + H2O + ATP + L-Glutamine → ADP + Phosphate + L-Glutamate + CTP + 2 H+ in the cytosol. CTP synthase (EC 6.3.4.2), encoded by dho:Dia5BBH33_19460.
- ATP + NH3 + UTP → ADP + Phosphate + CTP + 2 H+ in the cytosol. Utp:Ammonia Ligase (Adp-Forming) (EC 6.3.4.2), encoded by dho:Dia5BBH33_19460.
- H2O + UTP → PPi + 2 H+ + UMP in the cytosol. Uridine triphosphate pyrophosphohydrolase (EC 3.6.1.19, 3.6.1.8), encoded by mros:EHO51_06880.
- ATP + UDP ⇌ ADP + UTP in the cytosol. ATP:UDP phosphotransferase (EC 2.7.4.6), encoded by dho:Dia5BBH33_09630.
- 2'-Deoxy-5-hydroxymethylcytidine-5'-diphosphate + ATP ⇌ 2'-Deoxy-5-hydroxymethylcytidine-5'-triphosphate + ADP in the cytosol. Atp:2'-Deoxy-5-Hydroxymethylcytidine-5'-Diphosphate Phosphotransferase (EC 2.7.4.6), encoded by dho:Dia5BBH33_09630.
- Hydracrylic acid + NADP ⇌ 3-Oxopropanoate + NADPH + H+ in the cytosol. 3-Hydroxypropionate:Nadp+ Oxidoreductase (EC 1.1.1.-, 1.1.1.298), encoded by smb:smi_0406.

Genes: dpn:BCB69_03680, dho:Dia5BBH33_12510, dho:Dia5BBH33_11720, rhb:NY08_2639, dho:Dia5BBH33_21210, apv:Apar_0977, bana:BARAN1_0251, bpf:BpOF4_05935, dho:Dia5BBH33_13750, lsp:Bsph_1990, mhw:ACT01_04560, dho:Dia5BBH33_02050, dho:Dia5BBH33_19460, dho:Dia5BBH33_11830, abi:Aboo_0832, dpn:BCB69_01890, dho:Dia5BBH33_02480, dho:Dia5BBH33_10630, dho:Dia5BBH33_05770, mros:EHO51_06880, loki:Lokiarch_40350, dho:Dia5BBH33_11270, dho:Dia5BBH33_06930, goq:ACH46_10195, bprs:CK3_07190, tam:Theam_1474, dho:Dia5BBH33_10910, dho:Dia5BBH33_06920, hhd:HBHAL_2993, pds:CAY62_11200, roc:HF520_04790, dho:Dia5BBH33_04050, dho:Dia5BBH33_14440, dho:Dia5BBH33_11820, dho:Dia5BBH33_11980, haxi:HAALTHF_04080n, dho:Dia5BBH33_11810, dho:Dia5BBH33_11800, dho:Dia5BBH33_00450, dho:Dia5BBH33_09630, smb:smi_0406